modelPP_EST (edkerk/pcSecYeastSpecies): Reactions with no subsystem (part 113 of 129)
Organism: Komagataella phaffii GS115
18090 reactions and 849 genes.

reaction | equation | compartment | EC | gene rule | PMID
PAS_chr2-1_0572_ERAD5B: PAS chr2-1 0572 M9 GPImisfoldII | PAS_chr2-1_0572_M9_misf_G3 → PAS_chr2-1_0572_M9_misf_G4 | endoplasmic reticulum | - | - | -
PAS_chr2-1_0572_ERADL_sec_Ubc6p_Ubc7p_Yos9p_Hrd1p_Hrd3p_Der1p_Usa1p_complex: PAS_chr2-1_0572_M9_Survaliancecplx formation of misfoled protein_Yos9p_Hrd3p_Hrd1p_Usa1p_Der1p | PAS_chr2-1_0572_M9_misf_G4 → PAS_chr2-1_0572_M9_misf_G5 | endoplasmic reticulum | - | - | -
PAS_chr2-1_0572_cycle_accumulation: PAS chr2-1 0572 M9 cycle accumulation | PAS_chr2-1_0572_M9_misf → PAS_chr2-1_0572_M9_misf2 | endoplasmic reticulum | - | - | -
PAS_chr2-1_0572_cycle_accumulation_sec_acc_Kar2p_complex: PAS chr2-1 0572 M9 cycle accumulation sec acc kar2p complex | 110 ATP + 110 H2O + PAS_chr2-1_0572_M9_misf2 → 110 ADP + 110 Phosphate + 110 H+ + PAS_chr2-1_0572_M9_misfolding_acc | endoplasmic reticulum | - | - | -
PAS_chr2-1_0589_Post_translation_PSTA_sec_RAC_complex | PAS_chr2-1_0589_peptide → PAS_chr2-1_0589_translocate_1 | cytoplasm | - | - | -
PAS_chr2-1_0589_Post_translation_PSTA_sec_Ssa1_Ydj1_Snl1_complex | H2O + ATP + PAS_chr2-1_0589_translocate_1 → H+ + Phosphate + ADP + PAS_chr2-1_0589_translocate_2 | cytoplasm | - | - | -
PAS_chr2-1_0589_Post_translation_PSTA_sec_SEC61SEC63C_complex | PAS_chr2-1_0589_translocate_2 → PAS_chr2-1_0589_translocate_3 | cytoplasm | - | - | -
PAS_chr2-1_0589_ERNG_NG_sec_OSTC_complex: PAS_chr2-1_0589_ERNG_NG_OSTC_complex ER N-glycosylation | (Glc)3(GlcNAc)2(Man)9(PP-Dol)1 + PAS_chr2-1_0589 → Dolichyl phosphate + PAS_chr2-1_0589_G3M9 | endoplasmic reticulum | - | - | -
PAS_chr2-1_0589_ERNG_FLI_NG_sec_Cwh41p_complex: PAS_chr2-1_0589_ERNG_FLI_NG_Cwh41p_complex ER Glycan trimming I | H2O + PAS_chr2-1_0589_G3M9 → D-Glucose + PAS_chr2-1_0589_G2M9 | endoplasmic reticulum | - | - | -
PAS_chr2-1_0589_ERNG_FLII_NG_sec_Rot2p_complex: PAS_chr2-1_0589_ERNG_FLII_NG_Rot2p_complex ER Glycan trimming II | H2O + PAS_chr2-1_0589_G2M9 → D-Glucose + PAS_chr2-1_0589_G1M9 | endoplasmic reticulum | - | - | -
PAS_chr2-1_0589_ERNG_FLIII_NG_sec_Rot2p_complex: PAS_chr2-1_0589_ERNG_FLIII_NG_Rot2p_complex ER Glycan trimming III | H2O + PAS_chr2-1_0589_G1M9 → D-Glucose + PAS_chr2-1_0589_M9 | endoplasmic reticulum | - | - | -
PAS_chr2-1_0589_ERNG_FLIV_NG_sec_Mns1p_complex: PAS_chr2-1_0589_ERNG_FLIV_NG_Mns1p_complex ER demanosylation I | H2O + PAS_chr2-1_0589_M9 → D-Mannose + PAS_chr2-1_0589_M8 | endoplasmic reticulum | - | - | -
PAS_chr2-1_0589_COPII_TransM_ERGL1B_sec_Sec12p_Sar1p_Sec23p_Sec24p_Bet1p_Bos1p_complex: PAS_chr2-1_0589_M8_COPII_TransM_ERGL1B_sec_Sec12p_Sar1p_Sec23p_Sec24p_Bet1p_Bos1p_complex Pre budding complex forming for soluble proteins | H2O + GTP + PAS_chr2-1_0589_M8 → Phosphate + H+ + GDP + PAS_chr2-1_0589_M8_COP_coated | endoplasmic reticulum | - | - | -
PAS_chr2-1_0589_COPII_TransM_ERGL1B_sec_Sec12p_Sar1p_Shl23p_Lst1p_Bet1p_Bos1p_complex: PAS_chr2-1_0589_M8_COPII_TransM_ERGL1B_sec_Sec12p_Sar1p_Shl23p_Lst1p_Bet1p_Bos1p_complex Pre budding complex forming for soluble proteins | H2O + GTP + PAS_chr2-1_0589_M8 → Phosphate + H+ + GDP + PAS_chr2-1_0589_M8_COP_coated | endoplasmic reticulum | - | - | -
PAS_chr2-1_0589_misfold_ERAD_sec_Kar2p_complex: PAS chr2-1 0589 M9 ERAD misfold sec Kar2p complex | 4 ATP + 4 H2O + PAS_chr2-1_0589_M9 → 4 ADP + 4 Phosphate + 4 H+ + PAS_chr2-1_0589_M9_misf | endoplasmic reticulum | - | - | -
PAS_chr2-1_0589_ERAD2B: PAS chr2-1 0589 M9 ERAD2B | PAS_chr2-1_0589_M9_misf → PAS_chr2-1_0589_M9_misf_G1 | endoplasmic reticulum | - | - | -
PAS_chr2-1_0589_ERAD3A_sec_Mns1p_complex: PAS_chr2-1_0589_M9_ER demanosylation_s_ERAD3A_sec_Mns1p_complex | H2O + PAS_chr2-1_0589_M9_misf_G1 → D-Mannose + PAS_chr2-1_0589_M9_misf_G2 | endoplasmic reticulum | - | - | -
PAS_chr2-1_0589_ERAD4A_sec_Mnl1p_Pdi1p_complex: PAS_chr2-1_0589_M9_ERNG_FL_NG_Htm1p_Pdi1P complex ER demanosylation | H2O + PAS_chr2-1_0589_M9_misf_G2 → D-Mannose + PAS_chr2-1_0589_M9_misf_G3 | endoplasmic reticulum | - | - | -
PAS_chr2-1_0589_ERAD5B: PAS chr2-1 0589 M9 GPImisfoldII | PAS_chr2-1_0589_M9_misf_G3 → PAS_chr2-1_0589_M9_misf_G4 | endoplasmic reticulum | - | - | -
PAS_chr2-1_0589_ERADM_sec_Ubc6p_Ubc7p_Hrd1p_Hrd3p_Der1p_complex: PAS chr2-1 0589 M9 sec Ubc6p Ubc7p Hrd1p Hrd3p Der1p complex | PAS_chr2-1_0589_M9_misf_G4 → PAS_chr2-1_0589_M9_misf_G5 | endoplasmic reticulum | - | - | -
PAS_chr2-1_0589_ERADM2_sec_Ubc6p_Ubc7p_Doa10p_complex: PAS chr2-1 0589 M9 ERADM2 sec Ubc6p Ubc7p Doa10p complex | PAS_chr2-1_0589_M9_misf_G4 → PAS_chr2-1_0589_M9_misf_G5 | endoplasmic reticulum | - | - | -
PAS_chr2-1_0589_cycle_accumulation: PAS chr2-1 0589 M9 cycle accumulation | PAS_chr2-1_0589_M9_misf → PAS_chr2-1_0589_M9_misf2 | endoplasmic reticulum | - | - | -
PAS_chr2-1_0589_cycle_accumulation_sec_acc_Kar2p_complex: PAS chr2-1 0589 M9 cycle accumulation sec acc kar2p complex | 40 ATP + 40 H2O + PAS_chr2-1_0589_M9_misf2 → 40 ADP + 40 Phosphate + 40 H+ + PAS_chr2-1_0589_M9_misfolding_acc | endoplasmic reticulum | - | - | -
PAS_chr2-1_0633_co_translation_TC_sec_SRPC_complex: PAS_chr2-1_0633 signal peptide recognition | PAS_chr2-1_0633_peptide → PAS_chr2-1_0633_translocate_1 | cytoplasm | - | - | -
PAS_chr2-1_0633_co_translation_TC_sec_SRC_complex: PAS_chr2-1_0633 signal peptide recognition | PAS_chr2-1_0633_translocate_1 → PAS_chr2-1_0633_translocate_2 | cytoplasm | - | - | -
PAS_chr2-1_0633_co_translation_TC_sec_SEC61C_complex: Biding of PAS_chr2-1_0633-SRPC-SRC to the translocator SEC61C SRCPC and SRC dissociation | 2 H2O + 2 GTP + PAS_chr2-1_0633_translocate_2 → H+ + 2 Phosphate + 2 GDP + PAS_chr2-1_0633_translocate_3 | cytoplasm | - | - | -
PAS_chr2-1_0633_co_translation_TC_sec_SSH1C_complex: Biding of PAS_chr2-1_0633-SRPC-SRC to the translocator SEC61C alternative SRCPC and SRC dissociation | 2 H2O + 2 GTP + PAS_chr2-1_0633_translocate_2 → H+ + 2 Phosphate + 2 GDP + PAS_chr2-1_0633_translocate_3 | cytoplasm | - | - | -
PAS_chr2-1_0636_co_translation_TC_sec_SRPC_complex: PAS_chr2-1_0636 signal peptide recognition | PAS_chr2-1_0636_peptide → PAS_chr2-1_0636_translocate_1 | cytoplasm | - | - | -
PAS_chr2-1_0636_co_translation_TC_sec_SRC_complex: PAS_chr2-1_0636 signal peptide recognition | PAS_chr2-1_0636_translocate_1 → PAS_chr2-1_0636_translocate_2 | cytoplasm | - | - | -
PAS_chr2-1_0636_co_translation_TC_sec_SEC61C_complex: Biding of PAS_chr2-1_0636-SRPC-SRC to the translocator SEC61C SRCPC and SRC dissociation | 2 H2O + 2 GTP + PAS_chr2-1_0636_translocate_2 → H+ + 2 Phosphate + 2 GDP + PAS_chr2-1_0636_translocate_3 | cytoplasm | - | - | -
PAS_chr2-1_0636_co_translation_TC_sec_SSH1C_complex: Biding of PAS_chr2-1_0636-SRPC-SRC to the translocator SEC61C alternative SRCPC and SRC dissociation | 2 H2O + 2 GTP + PAS_chr2-1_0636_translocate_2 → H+ + 2 Phosphate + 2 GDP + PAS_chr2-1_0636_translocate_3 | cytoplasm | - | - | -
PAS_chr2-1_0636_ERNG_NG_sec_OSTC_complex: PAS_chr2-1_0636_ERNG_NG_OSTC_complex ER N-glycosylation | (Glc)3(GlcNAc)2(Man)9(PP-Dol)1 + PAS_chr2-1_0636 → Dolichyl phosphate + PAS_chr2-1_0636_G3M9 | endoplasmic reticulum | - | - | -
PAS_chr2-1_0636_ERNG_FLI_NG_sec_Cwh41p_complex: PAS_chr2-1_0636_ERNG_FLI_NG_Cwh41p_complex ER Glycan trimming I | H2O + PAS_chr2-1_0636_G3M9 → D-Glucose + PAS_chr2-1_0636_G2M9 | endoplasmic reticulum | - | - | -
PAS_chr2-1_0636_ERNG_FLII_NG_sec_Rot2p_complex: PAS_chr2-1_0636_ERNG_FLII_NG_Rot2p_complex ER Glycan trimming II | H2O + PAS_chr2-1_0636_G2M9 → D-Glucose + PAS_chr2-1_0636_G1M9 | endoplasmic reticulum | - | - | -
PAS_chr2-1_0636_ERNG_FLIII_NG_sec_Rot2p_complex: PAS_chr2-1_0636_ERNG_FLIII_NG_Rot2p_complex ER Glycan trimming III | H2O + PAS_chr2-1_0636_G1M9 → D-Glucose + PAS_chr2-1_0636_M9 | endoplasmic reticulum | - | - | -
PAS_chr2-1_0636_ERNG_FLIV_NG_sec_Mns1p_complex: PAS_chr2-1_0636_ERNG_FLIV_NG_Mns1p_complex ER demanosylation I | H2O + PAS_chr2-1_0636_M9 → D-Mannose + PAS_chr2-1_0636_M8 | endoplasmic reticulum | - | - | -
PAS_chr2-1_0636_COPII_TransM_ERGL1B_sec_Sec12p_Sar1p_Sec23p_Sec24p_Bet1p_Bos1p_complex: PAS_chr2-1_0636_M8_COPII_TransM_ERGL1B_sec_Sec12p_Sar1p_Sec23p_Sec24p_Bet1p_Bos1p_complex Pre budding complex forming for soluble proteins | H2O + GTP + PAS_chr2-1_0636_M8 → Phosphate + H+ + GDP + PAS_chr2-1_0636_M8_COP_coated | endoplasmic reticulum | - | - | -
PAS_chr2-1_0636_COPII_TransM_ERGL1B_sec_Sec12p_Sar1p_Shl23p_Lst1p_Bet1p_Bos1p_complex: PAS_chr2-1_0636_M8_COPII_TransM_ERGL1B_sec_Sec12p_Sar1p_Shl23p_Lst1p_Bet1p_Bos1p_complex Pre budding complex forming for soluble proteins | H2O + GTP + PAS_chr2-1_0636_M8 → Phosphate + H+ + GDP + PAS_chr2-1_0636_M8_COP_coated | endoplasmic reticulum | - | - | -
PAS_chr2-1_0636_misfold_ERAD_sec_Kar2p_complex: PAS chr2-1 0636 M9 ERAD misfold sec Kar2p complex | 6 ATP + 6 H2O + PAS_chr2-1_0636_M9 → 6 ADP + 6 Phosphate + 6 H+ + PAS_chr2-1_0636_M9_misf | endoplasmic reticulum | - | - | -
PAS_chr2-1_0636_ERAD2B: PAS chr2-1 0636 M9 ERAD2B | PAS_chr2-1_0636_M9_misf → PAS_chr2-1_0636_M9_misf_G1 | endoplasmic reticulum | - | - | -
PAS_chr2-1_0636_ERAD3A_sec_Mns1p_complex: PAS_chr2-1_0636_M9_ER demanosylation_s_ERAD3A_sec_Mns1p_complex | H2O + PAS_chr2-1_0636_M9_misf_G1 → D-Mannose + PAS_chr2-1_0636_M9_misf_G2 | endoplasmic reticulum | - | - | -
PAS_chr2-1_0636_ERAD4A_sec_Mnl1p_Pdi1p_complex: PAS_chr2-1_0636_M9_ERNG_FL_NG_Htm1p_Pdi1P complex ER demanosylation | H2O + PAS_chr2-1_0636_M9_misf_G2 → D-Mannose + PAS_chr2-1_0636_M9_misf_G3 | endoplasmic reticulum | - | - | -
PAS_chr2-1_0636_ERAD5B: PAS chr2-1 0636 M9 GPImisfoldII | PAS_chr2-1_0636_M9_misf_G3 → PAS_chr2-1_0636_M9_misf_G4 | endoplasmic reticulum | - | - | -
PAS_chr2-1_0636_ERADM_sec_Ubc6p_Ubc7p_Hrd1p_Hrd3p_Der1p_complex: PAS chr2-1 0636 M9 sec Ubc6p Ubc7p Hrd1p Hrd3p Der1p complex | PAS_chr2-1_0636_M9_misf_G4 → PAS_chr2-1_0636_M9_misf_G5 | endoplasmic reticulum | - | - | -
PAS_chr2-1_0636_ERADM2_sec_Ubc6p_Ubc7p_Doa10p_complex: PAS chr2-1 0636 M9 ERADM2 sec Ubc6p Ubc7p Doa10p complex | PAS_chr2-1_0636_M9_misf_G4 → PAS_chr2-1_0636_M9_misf_G5 | endoplasmic reticulum | - | - | -
PAS_chr2-1_0636_cycle_accumulation: PAS chr2-1 0636 M9 cycle accumulation | PAS_chr2-1_0636_M9_misf → PAS_chr2-1_0636_M9_misf2 | endoplasmic reticulum | - | - | -
PAS_chr2-1_0636_cycle_accumulation_sec_acc_Kar2p_complex: PAS chr2-1 0636 M9 cycle accumulation sec acc kar2p complex | 60 ATP + 60 H2O + PAS_chr2-1_0636_M9_misf2 → 60 ADP + 60 Phosphate + 60 H+ + PAS_chr2-1_0636_M9_misfolding_acc | endoplasmic reticulum | - | - | -
PAS_chr2-1_0644_Post_translation_PSTA_sec_RAC_complex | PAS_chr2-1_0644_peptide → PAS_chr2-1_0644_translocate_1 | cytoplasm | - | - | -
PAS_chr2-1_0644_Post_translation_PSTA_sec_Ssa1_Ydj1_Snl1_complex | H2O + ATP + PAS_chr2-1_0644_translocate_1 → H+ + Phosphate + ADP + PAS_chr2-1_0644_translocate_2 | cytoplasm | - | - | -
PAS_chr2-1_0644_Post_translation_PSTA_sec_SEC61SEC63C_complex | PAS_chr2-1_0644_translocate_2 → PAS_chr2-1_0644_translocate_3 | cytoplasm | - | - | -
PAS_chr2-1_0699_Post_translation_PSTA_sec_RAC_complex | PAS_chr2-1_0699_peptide → PAS_chr2-1_0699_translocate_1 | cytoplasm | - | - | -
PAS_chr2-1_0699_Post_translation_PSTA_sec_Ssa1_Ydj1_Snl1_complex | H2O + ATP + PAS_chr2-1_0699_translocate_1 → H+ + Phosphate + ADP + PAS_chr2-1_0699_translocate_2 | cytoplasm | - | - | -
PAS_chr2-1_0699_Post_translation_PSTA_sec_SEC61SEC63C_complex | PAS_chr2-1_0699_translocate_2 → PAS_chr2-1_0699_translocate_3 | cytoplasm | - | - | -
PAS_chr2-1_0699_ERNG_NG_sec_OSTC_complex: PAS_chr2-1_0699_ERNG_NG_OSTC_complex ER N-glycosylation | 4 (Glc)3(GlcNAc)2(Man)9(PP-Dol)1 + PAS_chr2-1_0699 → 4 Dolichyl phosphate + PAS_chr2-1_0699_G3M9 | endoplasmic reticulum | - | - | -
PAS_chr2-1_0699_ERNG_FLI_NG_sec_Cwh41p_complex: PAS_chr2-1_0699_ERNG_FLI_NG_Cwh41p_complex ER Glycan trimming I | 4 H2O + PAS_chr2-1_0699_G3M9 → 4 D-Glucose + PAS_chr2-1_0699_G2M9 | endoplasmic reticulum | - | - | -
PAS_chr2-1_0699_ERNG_FLII_NG_sec_Rot2p_complex: PAS_chr2-1_0699_ERNG_FLII_NG_Rot2p_complex ER Glycan trimming II | 4 H2O + PAS_chr2-1_0699_G2M9 → 4 D-Glucose + PAS_chr2-1_0699_G1M9 | endoplasmic reticulum | - | - | -
PAS_chr2-1_0699_ERNG_FLIII_NG_sec_Rot2p_complex: PAS_chr2-1_0699_ERNG_FLIII_NG_Rot2p_complex ER Glycan trimming III | 4 H2O + PAS_chr2-1_0699_G1M9 → 4 D-Glucose + PAS_chr2-1_0699_M9 | endoplasmic reticulum | - | - | -
PAS_chr2-1_0699_ERNG_FLIV_NG_sec_Mns1p_complex: PAS_chr2-1_0699_ERNG_FLIV_NG_Mns1p_complex ER demanosylation I | 4 H2O + PAS_chr2-1_0699_M9 → 4 D-Mannose + PAS_chr2-1_0699_M8 | endoplasmic reticulum | - | - | -
PAS_chr2-1_0699_COPII_TransM_ERGL1B_sec_Sec12p_Sar1p_Sec23p_Sec24p_Bet1p_Bos1p_complex: PAS_chr2-1_0699_M8_COPII_TransM_ERGL1B_sec_Sec12p_Sar1p_Sec23p_Sec24p_Bet1p_Bos1p_complex Pre budding complex forming for soluble proteins | H2O + GTP + PAS_chr2-1_0699_M8 → Phosphate + H+ + GDP + PAS_chr2-1_0699_M8_COP_coated | endoplasmic reticulum | - | - | -
PAS_chr2-1_0699_COPII_TransM_ERGL1B_sec_Sec12p_Sar1p_Shl23p_Lst1p_Bet1p_Bos1p_complex: PAS_chr2-1_0699_M8_COPII_TransM_ERGL1B_sec_Sec12p_Sar1p_Shl23p_Lst1p_Bet1p_Bos1p_complex Pre budding complex forming for soluble proteins | H2O + GTP + PAS_chr2-1_0699_M8 → Phosphate + H+ + GDP + PAS_chr2-1_0699_M8_COP_coated | endoplasmic reticulum | - | - | -
PAS_chr2-1_0699_misfold_ERAD_sec_Kar2p_complex: PAS chr2-1 0699 M9 ERAD misfold sec Kar2p complex | 27 ATP + 27 H2O + PAS_chr2-1_0699_M9 → 27 ADP + 27 Phosphate + 27 H+ + PAS_chr2-1_0699_M9_misf | endoplasmic reticulum | - | - | -
PAS_chr2-1_0699_ERAD2B: PAS chr2-1 0699 M9 ERAD2B | PAS_chr2-1_0699_M9_misf → PAS_chr2-1_0699_M9_misf_G1 | endoplasmic reticulum | - | - | -
PAS_chr2-1_0699_ERAD3A_sec_Mns1p_complex: PAS_chr2-1_0699_M9_ER demanosylation_s_ERAD3A_sec_Mns1p_complex | 4 H2O + PAS_chr2-1_0699_M9_misf_G1 → 4 D-Mannose + PAS_chr2-1_0699_M9_misf_G2 | endoplasmic reticulum | - | - | -
PAS_chr2-1_0699_ERAD4A_sec_Mnl1p_Pdi1p_complex: PAS_chr2-1_0699_M9_ERNG_FL_NG_Htm1p_Pdi1P complex ER demanosylation | 4 H2O + PAS_chr2-1_0699_M9_misf_G2 → 4 D-Mannose + PAS_chr2-1_0699_M9_misf_G3 | endoplasmic reticulum | - | - | -
PAS_chr2-1_0699_ERAD5B: PAS chr2-1 0699 M9 GPImisfoldII | PAS_chr2-1_0699_M9_misf_G3 → PAS_chr2-1_0699_M9_misf_G4 | endoplasmic reticulum | - | - | -
PAS_chr2-1_0699_ERADM_sec_Ubc6p_Ubc7p_Hrd1p_Hrd3p_Der1p_complex: PAS chr2-1 0699 M9 sec Ubc6p Ubc7p Hrd1p Hrd3p Der1p complex | PAS_chr2-1_0699_M9_misf_G4 → PAS_chr2-1_0699_M9_misf_G5 | endoplasmic reticulum | - | - | -
PAS_chr2-1_0699_ERADM2_sec_Ubc6p_Ubc7p_Doa10p_complex: PAS chr2-1 0699 M9 ERADM2 sec Ubc6p Ubc7p Doa10p complex | PAS_chr2-1_0699_M9_misf_G4 → PAS_chr2-1_0699_M9_misf_G5 | endoplasmic reticulum | - | - | -
PAS_chr2-1_0699_cycle_accumulation: PAS chr2-1 0699 M9 cycle accumulation | PAS_chr2-1_0699_M9_misf → PAS_chr2-1_0699_M9_misf2 | endoplasmic reticulum | - | - | -
PAS_chr2-1_0699_cycle_accumulation_sec_acc_Kar2p_complex: PAS chr2-1 0699 M9 cycle accumulation sec acc kar2p complex | 270 ATP + 270 H2O + PAS_chr2-1_0699_M9_misf2 → 270 ADP + 270 Phosphate + 270 H+ + PAS_chr2-1_0699_M9_misfolding_acc | endoplasmic reticulum | - | - | -
PAS_chr2-1_0772_Post_translation_PSTA_sec_RAC_complex | PAS_chr2-1_0772_peptide → PAS_chr2-1_0772_translocate_1 | cytoplasm | - | - | -
PAS_chr2-1_0772_Post_translation_PSTA_sec_Ssa1_Ydj1_Snl1_complex | H2O + ATP + PAS_chr2-1_0772_translocate_1 → H+ + Phosphate + ADP + PAS_chr2-1_0772_translocate_2 | cytoplasm | - | - | -
PAS_chr2-1_0772_Post_translation_PSTA_sec_SEC61SEC63C_complex | PAS_chr2-1_0772_translocate_2 → PAS_chr2-1_0772_translocate_3 | cytoplasm | - | - | -
PAS_chr2-1_0772_ERNG_NG_sec_OSTC_complex: PAS_chr2-1_0772_ERNG_NG_OSTC_complex ER N-glycosylation | (Glc)3(GlcNAc)2(Man)9(PP-Dol)1 + PAS_chr2-1_0772 → Dolichyl phosphate + PAS_chr2-1_0772_G3M9 | endoplasmic reticulum | - | - | -
PAS_chr2-1_0772_ERNG_FLI_NG_sec_Cwh41p_complex: PAS_chr2-1_0772_ERNG_FLI_NG_Cwh41p_complex ER Glycan trimming I | H2O + PAS_chr2-1_0772_G3M9 → D-Glucose + PAS_chr2-1_0772_G2M9 | endoplasmic reticulum | - | - | -
PAS_chr2-1_0772_ERNG_FLII_NG_sec_Rot2p_complex: PAS_chr2-1_0772_ERNG_FLII_NG_Rot2p_complex ER Glycan trimming II | H2O + PAS_chr2-1_0772_G2M9 → D-Glucose + PAS_chr2-1_0772_G1M9 | endoplasmic reticulum | - | - | -
PAS_chr2-1_0772_ERNG_FLIII_NG_sec_Rot2p_complex: PAS_chr2-1_0772_ERNG_FLIII_NG_Rot2p_complex ER Glycan trimming III | H2O + PAS_chr2-1_0772_G1M9 → D-Glucose + PAS_chr2-1_0772_M9 | endoplasmic reticulum | - | - | -
PAS_chr2-1_0772_ERNG_FLIV_NG_sec_Mns1p_complex: PAS_chr2-1_0772_ERNG_FLIV_NG_Mns1p_complex ER demanosylation I | H2O + PAS_chr2-1_0772_M9 → D-Mannose + PAS_chr2-1_0772_M8 | endoplasmic reticulum | - | - | -
PAS_chr2-1_0772_COPII_TransM_ERGL1B_sec_Sec12p_Sar1p_Sec23p_Sec24p_Bet1p_Bos1p_complex: PAS_chr2-1_0772_M8_COPII_TransM_ERGL1B_sec_Sec12p_Sar1p_Sec23p_Sec24p_Bet1p_Bos1p_complex Pre budding complex forming for soluble proteins | H2O + GTP + PAS_chr2-1_0772_M8 → Phosphate + H+ + GDP + PAS_chr2-1_0772_M8_COP_coated | endoplasmic reticulum | - | - | -
PAS_chr2-1_0772_COPII_TransM_ERGL1B_sec_Sec12p_Sar1p_Shl23p_Lst1p_Bet1p_Bos1p_complex: PAS_chr2-1_0772_M8_COPII_TransM_ERGL1B_sec_Sec12p_Sar1p_Shl23p_Lst1p_Bet1p_Bos1p_complex Pre budding complex forming for soluble proteins | H2O + GTP + PAS_chr2-1_0772_M8 → Phosphate + H+ + GDP + PAS_chr2-1_0772_M8_COP_coated | endoplasmic reticulum | - | - | -
PAS_chr2-1_0772_misfold_ERAD_sec_Kar2p_complex: PAS chr2-1 0772 M9 ERAD misfold sec Kar2p complex | 11 ATP + 11 H2O + PAS_chr2-1_0772_M9 → 11 ADP + 11 Phosphate + 11 H+ + PAS_chr2-1_0772_M9_misf | endoplasmic reticulum | - | - | -
PAS_chr2-1_0772_ERAD2B: PAS chr2-1 0772 M9 ERAD2B | PAS_chr2-1_0772_M9_misf → PAS_chr2-1_0772_M9_misf_G1 | endoplasmic reticulum | - | - | -
PAS_chr2-1_0772_ERAD3A_sec_Mns1p_complex: PAS_chr2-1_0772_M9_ER demanosylation_s_ERAD3A_sec_Mns1p_complex | H2O + PAS_chr2-1_0772_M9_misf_G1 → D-Mannose + PAS_chr2-1_0772_M9_misf_G2 | endoplasmic reticulum | - | - | -
PAS_chr2-1_0772_ERAD4A_sec_Mnl1p_Pdi1p_complex: PAS_chr2-1_0772_M9_ERNG_FL_NG_Htm1p_Pdi1P complex ER demanosylation | H2O + PAS_chr2-1_0772_M9_misf_G2 → D-Mannose + PAS_chr2-1_0772_M9_misf_G3 | endoplasmic reticulum | - | - | -
PAS_chr2-1_0772_ERAD5B: PAS chr2-1 0772 M9 GPImisfoldII | PAS_chr2-1_0772_M9_misf_G3 → PAS_chr2-1_0772_M9_misf_G4 | endoplasmic reticulum | - | - | -
PAS_chr2-1_0772_ERADM_sec_Ubc6p_Ubc7p_Hrd1p_Hrd3p_Der1p_complex: PAS chr2-1 0772 M9 sec Ubc6p Ubc7p Hrd1p Hrd3p Der1p complex | PAS_chr2-1_0772_M9_misf_G4 → PAS_chr2-1_0772_M9_misf_G5 | endoplasmic reticulum | - | - | -
PAS_chr2-1_0772_ERADM2_sec_Ubc6p_Ubc7p_Doa10p_complex: PAS chr2-1 0772 M9 ERADM2 sec Ubc6p Ubc7p Doa10p complex | PAS_chr2-1_0772_M9_misf_G4 → PAS_chr2-1_0772_M9_misf_G5 | endoplasmic reticulum | - | - | -
PAS_chr2-1_0772_cycle_accumulation: PAS chr2-1 0772 M9 cycle accumulation | PAS_chr2-1_0772_M9_misf → PAS_chr2-1_0772_M9_misf2 | endoplasmic reticulum | - | - | -
PAS_chr2-1_0772_cycle_accumulation_sec_acc_Kar2p_complex: PAS chr2-1 0772 M9 cycle accumulation sec acc kar2p complex | 110 ATP + 110 H2O + PAS_chr2-1_0772_M9_misf2 → 110 ADP + 110 Phosphate + 110 H+ + PAS_chr2-1_0772_M9_misfolding_acc | endoplasmic reticulum | - | - | -
PAS_chr2-1_0788_folding_c: PAS_chr2-1_0788 folding into c | PAS_chr2-1_0788_peptide → PAS_chr2-1_0788_folding | cytoplasm | - | - | -
PAS_chr2-1_0788_misfold_c: PAS_chr2-1_0788 Misfolding | PAS_chr2-1_0788_folding → PAS_chr2-1_0788_misfolding | cytoplasm | - | - | -
PAS_chr2-1_0788_degradation_misfolding_c: PAS_chr2-1_0788 Misfolding | PAS_chr2-1_0788_misfolding → PAS_chr2-1_0788_subunit | cytoplasm | - | - | -
r_PAS_chr2-1_0788_subunit_degradation | 595 H2O + 595 ATP + PAS_chr2-1_0788_subunit → 595 H+ + 595 Phosphate + 13 L-Glutamine + 21 L-Glutamate + 595 ADP + 10 L-Methionine + 52 L-Serine + 15 L-Alanine + 25 L-Aspartate + 20 Glycine + 26 L-Asparagine + 25 L-Arginine + 7 L-Tryptophan + 18 L-Phenylalanine + 29 L-Lysine + 19 L-Tyrosine + 25 L-Threonine + 4 L-Cysteine + 49 L-Leucine + 14 L-Histidine + 30 L-Valine + 20 L-Proline + 37 L-Isoleucine | cytoplasm | - | - | -
PAS_chr2-1_0892_folding_c: PAS_chr2-1_0892 folding into c | PAS_chr2-1_0892_peptide → PAS_chr2-1_0892_folding | cytoplasm | - | - | -
PAS_chr2-1_0892_misfold_c: PAS_chr2-1_0892 Misfolding | PAS_chr2-1_0892_folding → PAS_chr2-1_0892_misfolding | cytoplasm | - | - | -
PAS_chr2-1_0892_degradation_misfolding_c: PAS_chr2-1_0892 Misfolding | PAS_chr2-1_0892_misfolding → PAS_chr2-1_0892_subunit | cytoplasm | - | - | -
r_PAS_chr2-1_0892_subunit_degradation | 497 H2O + 497 ATP + PAS_chr2-1_0892_subunit → 497 H+ + 497 Phosphate + 24 L-Glutamine + 22 L-Glutamate + 497 ADP + 24 L-Methionine + 38 L-Serine + 44 L-Alanine + 15 L-Aspartate + 33 Glycine + 38 L-Asparagine + 15 L-Arginine + 14 L-Phenylalanine + 7 L-Lysine + 7 L-Tyrosine + 24 L-Threonine + 24 L-Leucine + 3 L-Histidine + 13 L-Valine + 28 L-Proline + 11 L-Isoleucine | cytoplasm | - | - | -
PAS_chr2-2_0066_folding_c: PAS_chr2-2_0066 folding into c | PAS_chr2-2_0066_peptide → PAS_chr2-2_0066_folding | cytoplasm | - | - | -
PAS_chr2-2_0066_misfold_c: PAS_chr2-2_0066 Misfolding | PAS_chr2-2_0066_folding → PAS_chr2-2_0066_misfolding | cytoplasm | - | - | -
PAS_chr2-2_0066_degradation_misfolding_c: PAS_chr2-2_0066 Misfolding | PAS_chr2-2_0066_misfolding → PAS_chr2-2_0066_subunit | cytoplasm | - | - | -
r_PAS_chr2-2_0066_subunit_degradation | 522 H2O + 522 ATP + PAS_chr2-2_0066_subunit → 522 H+ + 522 Phosphate + 23 L-Glutamine + 28 L-Glutamate + 522 ADP + 8 L-Methionine + 23 L-Serine + 25 L-Alanine + 28 L-Aspartate + 50 Glycine + 12 L-Asparagine + 18 L-Arginine + 12 L-Phenylalanine + 33 L-Lysine + 12 L-Tyrosine + 15 L-Threonine + 10 L-Cysteine + 25 L-Leucine + 6 L-Histidine + 29 L-Valine + 22 L-Proline + 24 L-Isoleucine | cytoplasm | - | - | -
PAS_chr2-2_0087_Post_translation_PSTA_sec_RAC_complex | PAS_chr2-2_0087_peptide → PAS_chr2-2_0087_translocate_1 | cytoplasm | - | - | -
PAS_chr2-2_0087_Post_translation_PSTA_sec_Ssa1_Ydj1_Snl1_complex | H2O + ATP + PAS_chr2-2_0087_translocate_1 → H+ + Phosphate + ADP + PAS_chr2-2_0087_translocate_2 | cytoplasm | - | - | -
PAS_chr2-2_0087_Post_translation_PSTA_sec_SEC61SEC63C_complex | PAS_chr2-2_0087_translocate_2 → PAS_chr2-2_0087_translocate_3 | cytoplasm | - | - | -
PAS_chr2-2_0114_Post_translation_PSTA_sec_RAC_complex | PAS_chr2-2_0114_peptide → PAS_chr2-2_0114_translocate_1 | cytoplasm | - | - | -
PAS_chr2-2_0114_Post_translation_PSTA_sec_Ssa1_Ydj1_Snl1_complex | H2O + ATP + PAS_chr2-2_0114_translocate_1 → H+ + Phosphate + ADP + PAS_chr2-2_0114_translocate_2 | cytoplasm | - | - | -
PAS_chr2-2_0114_Post_translation_PSTA_sec_SEC61SEC63C_complex | PAS_chr2-2_0114_translocate_2 → PAS_chr2-2_0114_translocate_3 | cytoplasm | - | - | -
PAS_chr2-2_0180_Post_translation_PSTA_sec_RAC_complex | PAS_chr2-2_0180_peptide → PAS_chr2-2_0180_translocate_1 | cytoplasm | - | - | -
PAS_chr2-2_0180_Post_translation_PSTA_sec_Ssa1_Ydj1_Snl1_complex | H2O + ATP + PAS_chr2-2_0180_translocate_1 → H+ + Phosphate + ADP + PAS_chr2-2_0180_translocate_2 | cytoplasm | - | - | -
PAS_chr2-2_0180_Post_translation_PSTA_sec_SEC61SEC63C_complex | PAS_chr2-2_0180_translocate_2 → PAS_chr2-2_0180_translocate_3 | cytoplasm | - | - | -
PAS_chr2-2_0180_ERNG_NG_sec_OSTC_complex: PAS_chr2-2_0180_ERNG_NG_OSTC_complex ER N-glycosylation | (Glc)3(GlcNAc)2(Man)9(PP-Dol)1 + PAS_chr2-2_0180 → Dolichyl phosphate + PAS_chr2-2_0180_G3M9 | endoplasmic reticulum | - | - | -
PAS_chr2-2_0180_ERNG_FLI_NG_sec_Cwh41p_complex: PAS_chr2-2_0180_ERNG_FLI_NG_Cwh41p_complex ER Glycan trimming I | H2O + PAS_chr2-2_0180_G3M9 → D-Glucose + PAS_chr2-2_0180_G2M9 | endoplasmic reticulum | - | - | -
PAS_chr2-2_0180_ERNG_FLII_NG_sec_Rot2p_complex: PAS_chr2-2_0180_ERNG_FLII_NG_Rot2p_complex ER Glycan trimming II | H2O + PAS_chr2-2_0180_G2M9 → D-Glucose + PAS_chr2-2_0180_G1M9 | endoplasmic reticulum | - | - | -
PAS_chr2-2_0180_ERNG_FLIII_NG_sec_Rot2p_complex: PAS_chr2-2_0180_ERNG_FLIII_NG_Rot2p_complex ER Glycan trimming III | H2O + PAS_chr2-2_0180_G1M9 → D-Glucose + PAS_chr2-2_0180_M9 | endoplasmic reticulum | - | - | -
PAS_chr2-2_0180_ERNG_FLIV_NG_sec_Mns1p_complex: PAS_chr2-2_0180_ERNG_FLIV_NG_Mns1p_complex ER demanosylation I | H2O + PAS_chr2-2_0180_M9 → D-Mannose + PAS_chr2-2_0180_M8 | endoplasmic reticulum | - | - | -
PAS_chr2-2_0180_COPII_normal_ERGL1A_sec_Sec12p_Sar1p_Sec23p_Sec24p_Erv29p_Bet1p_Bos1p_complex: PAS_chr2-2_0180_M8_s_COPII_normal_ERGL1A_sec_Sec12p_Sar1p_Sec23p_Sec24p_Erv29p_Bet1p_Bos1p_complex Pre budding complex forming for soluble proteins | H2O + GTP + PAS_chr2-2_0180_M8 → Phosphate + H+ + GDP + PAS_chr2-2_0180_M8_COP_coated | endoplasmic reticulum | - | - | -
PAS_chr2-2_0180_COPII_normal_ERGL1A_sec_Sec12p_Sar1p_Shl23p_Lst1p_Erv29p_Bet1p_Bos1p_complex: PAS_chr2-2_0180_M8_s_COPII_normal_ERGL1A_sec_Sec12p_Sar1p_Shl23p_Lst1p_Erv29p_Bet1p_Bos1p_complex Pre budding complex forming for soluble proteins | H2O + GTP + PAS_chr2-2_0180_M8 → Phosphate + H+ + GDP + PAS_chr2-2_0180_M8_COP_coated | endoplasmic reticulum | - | - | -
PAS_chr2-2_0180_misfold_ERAD_sec_Kar2p_complex: PAS chr2-2 0180 M9 ERAD misfold sec Kar2p complex | 4 ATP + 4 H2O + PAS_chr2-2_0180_M9 → 4 ADP + 4 Phosphate + 4 H+ + PAS_chr2-2_0180_M9_misf | endoplasmic reticulum | - | - | -
PAS_chr2-2_0180_ERAD2B: PAS chr2-2 0180 M9 ERAD2B | PAS_chr2-2_0180_M9_misf → PAS_chr2-2_0180_M9_misf_G1 | endoplasmic reticulum | - | - | -
PAS_chr2-2_0180_ERAD3A_sec_Mns1p_complex: PAS_chr2-2_0180_M9_ER demanosylation_s_ERAD3A_sec_Mns1p_complex | H2O + PAS_chr2-2_0180_M9_misf_G1 → D-Mannose + PAS_chr2-2_0180_M9_misf_G2 | endoplasmic reticulum | - | - | -
PAS_chr2-2_0180_ERAD4A_sec_Mnl1p_Pdi1p_complex: PAS_chr2-2_0180_M9_ERNG_FL_NG_Htm1p_Pdi1P complex ER demanosylation | H2O + PAS_chr2-2_0180_M9_misf_G2 → D-Mannose + PAS_chr2-2_0180_M9_misf_G3 | endoplasmic reticulum | - | - | -
PAS_chr2-2_0180_ERAD5B: PAS chr2-2 0180 M9 GPImisfoldII | PAS_chr2-2_0180_M9_misf_G3 → PAS_chr2-2_0180_M9_misf_G4 | endoplasmic reticulum | - | - | -
PAS_chr2-2_0180_ERADL_sec_Ubc6p_Ubc7p_Yos9p_Hrd1p_Hrd3p_Der1p_Usa1p_complex: PAS_chr2-2_0180_M9_Survaliancecplx formation of misfoled protein_Yos9p_Hrd3p_Hrd1p_Usa1p_Der1p | PAS_chr2-2_0180_M9_misf_G4 → PAS_chr2-2_0180_M9_misf_G5 | endoplasmic reticulum | - | - | -
PAS_chr2-2_0180_cycle_accumulation: PAS chr2-2 0180 M9 cycle accumulation | PAS_chr2-2_0180_M9_misf → PAS_chr2-2_0180_M9_misf2 | endoplasmic reticulum | - | - | -
PAS_chr2-2_0180_cycle_accumulation_sec_acc_Kar2p_complex: PAS chr2-2 0180 M9 cycle accumulation sec acc kar2p complex | 40 ATP + 40 H2O + PAS_chr2-2_0180_M9_misf2 → 40 ADP + 40 Phosphate + 40 H+ + PAS_chr2-2_0180_M9_misfolding_acc | endoplasmic reticulum | - | - | -
PAS_chr2-2_0185_Post_translation_PSTA_sec_RAC_complex | PAS_chr2-2_0185_peptide → PAS_chr2-2_0185_translocate_1 | cytoplasm | - | - | -
PAS_chr2-2_0185_Post_translation_PSTA_sec_Ssa1_Ydj1_Snl1_complex | H2O + ATP + PAS_chr2-2_0185_translocate_1 → H+ + Phosphate + ADP + PAS_chr2-2_0185_translocate_2 | cytoplasm | - | - | -
PAS_chr2-2_0185_Post_translation_PSTA_sec_SEC61SEC63C_complex | PAS_chr2-2_0185_translocate_2 → PAS_chr2-2_0185_translocate_3 | cytoplasm | - | - | -
PAS_chr2-2_0210_Post_translation_PSTA_sec_RAC_complex | PAS_chr2-2_0210_peptide → PAS_chr2-2_0210_translocate_1 | cytoplasm | - | - | -
PAS_chr2-2_0210_Post_translation_PSTA_sec_Ssa1_Ydj1_Snl1_complex | H2O + ATP + PAS_chr2-2_0210_translocate_1 → H+ + Phosphate + ADP + PAS_chr2-2_0210_translocate_2 | cytoplasm | - | - | -
PAS_chr2-2_0210_Post_translation_PSTA_sec_SEC61SEC63C_complex | PAS_chr2-2_0210_translocate_2 → PAS_chr2-2_0210_translocate_3 | cytoplasm | - | - | -
PAS_chr2-2_0224_Post_translation_PSTA_sec_RAC_complex | PAS_chr2-2_0224_peptide → PAS_chr2-2_0224_translocate_1 | cytoplasm | - | - | -
PAS_chr2-2_0224_Post_translation_PSTA_sec_Ssa1_Ydj1_Snl1_complex | H2O + ATP + PAS_chr2-2_0224_translocate_1 → H+ + Phosphate + ADP + PAS_chr2-2_0224_translocate_2 | cytoplasm | - | - | -
PAS_chr2-2_0224_Post_translation_PSTA_sec_SEC61SEC63C_complex | PAS_chr2-2_0224_translocate_2 → PAS_chr2-2_0224_translocate_3 | cytoplasm | - | - | -
PAS_chr2-2_0224_OG_EROG_sec_Pmt2p_Pmt5p_Pmt1p_Pmt6p_Pmt4p_complex: PAS_chr2-2_0224_OG_EROG_Pmt2p_Pmt5p_Pmt1p_Pmt6p_Pmt4p_complex ER O-glycosylation | Dolichyl phosphate D-mannose + PAS_chr2-2_0224 → Dolichyl phosphate + PAS_chr2-2_0224_OG_M1 | endoplasmic reticulum | - | - | -
PAS_chr2-2_0224_misfold_ERAD_sec_Kar2p_complex: PAS chr2-2 0224 OG M1 ERAD misfold sec Kar2p complex | 4 ATP + 4 H2O + PAS_chr2-2_0224_OG_M1 → 4 ADP + 4 Phosphate + 4 H+ + PAS_chr2-2_0224_OG_M1_misf | endoplasmic reticulum | - | - | -
PAS_chr2-2_0224_ERAD2B: PAS chr2-2 0224 OG M1 ERAD2B | PAS_chr2-2_0224_OG_M1_misf → PAS_chr2-2_0224_OG_M1_misf_G1 | endoplasmic reticulum | - | - | -
PAS_chr2-2_0224_ERAD3B: PAS_chr2-2_0224_OG_M1_ER no real function3 | PAS_chr2-2_0224_OG_M1_misf_G1 → PAS_chr2-2_0224_OG_M1_misf_G2 | endoplasmic reticulum | - | - | -
PAS_chr2-2_0224_ERAD4B: PAS_chr2-2_0224_OG_M1_ER no real function4 | PAS_chr2-2_0224_OG_M1_misf_G2 → PAS_chr2-2_0224_OG_M1_misf_G3 | endoplasmic reticulum | - | - | -
PAS_chr2-2_0224_ERAD5B: PAS chr2-2 0224 OG M1 GPImisfoldII | PAS_chr2-2_0224_OG_M1_misf_G3 → PAS_chr2-2_0224_OG_M1_misf_G4 | endoplasmic reticulum | - | - | -
PAS_chr2-2_0224_ERADL_sec_Ubc6p_Ubc7p_Yos9p_Hrd1p_Hrd3p_Der1p_Usa1p_complex: PAS_chr2-2_0224_OG_M1_Survaliancecplx formation of misfoled protein_Yos9p_Hrd3p_Hrd1p_Usa1p_Der1p | PAS_chr2-2_0224_OG_M1_misf_G4 → PAS_chr2-2_0224_OG_M1_misf_G5 | endoplasmic reticulum | - | - | -
PAS_chr2-2_0224_cycle_accumulation: PAS chr2-2 0224 OG M1 cycle accumulation | PAS_chr2-2_0224_OG_M1_misf → PAS_chr2-2_0224_OG_M1_misf2 | endoplasmic reticulum | - | - | -
PAS_chr2-2_0224_cycle_accumulation_sec_acc_Kar2p_complex: PAS chr2-2 0224 OG M1 cycle accumulation sec acc kar2p complex | 40 ATP + 40 H2O + PAS_chr2-2_0224_OG_M1_misf2 → 40 ADP + 40 Phosphate + 40 H+ + PAS_chr2-2_0224_OG_M1_misfolding_acc | endoplasmic reticulum | - | - | -
PAS_chr2-2_0224_COPII_normal_ERGL1A_sec_Sec12p_Sar1p_Sec23p_Sec24p_Erv29p_Bet1p_Bos1p_complex: PAS_chr2-2_0224_OG_M1_s_COPII_normal_ERGL1A_sec_Sec12p_Sar1p_Sec23p_Sec24p_Erv29p_Bet1p_Bos1p_complex Pre budding complex forming for soluble proteins | H2O + GTP + PAS_chr2-2_0224_OG_M1 → Phosphate + H+ + GDP + PAS_chr2-2_0224_OG_M1_COP_coated | endoplasmic reticulum | - | - | -
PAS_chr2-2_0224_COPII_normal_ERGL1A_sec_Sec12p_Sar1p_Shl23p_Lst1p_Erv29p_Bet1p_Bos1p_complex: PAS_chr2-2_0224_OG_M1_s_COPII_normal_ERGL1A_sec_Sec12p_Sar1p_Shl23p_Lst1p_Erv29p_Bet1p_Bos1p_complex Pre budding complex forming for soluble proteins | H2O + GTP + PAS_chr2-2_0224_OG_M1 → Phosphate + H+ + GDP + PAS_chr2-2_0224_OG_M1_COP_coated | endoplasmic reticulum | - | - | -
PAS_chr2-2_0350_Post_translation_PSTB_sec_Sgt2_Get4_Get5_complex | PAS_chr2-2_0350_peptide → PAS_chr2-2_0350_translocate_1 | cytoplasm | - | - | -
PAS_chr2-2_0350_Post_translation_PSTB_sec_Get3_complex | H2O + ATP + PAS_chr2-2_0350_translocate_1 → H+ + Phosphate + ADP + PAS_chr2-2_0350_translocate_2 | cytoplasm | - | - | -
PAS_chr2-2_0415_folding_c: PAS_chr2-2_0415 folding into c | PAS_chr2-2_0415_peptide → PAS_chr2-2_0415_folding | cytoplasm | - | - | -
PAS_chr2-2_0415_misfold_c: PAS_chr2-2_0415 Misfolding | PAS_chr2-2_0415_folding → PAS_chr2-2_0415_misfolding | cytoplasm | - | - | -
PAS_chr2-2_0415_degradation_misfolding_c: PAS_chr2-2_0415 Misfolding | PAS_chr2-2_0415_misfolding → PAS_chr2-2_0415_subunit | cytoplasm | - | - | -
r_PAS_chr2-2_0415_subunit_degradation | 1181 H2O + 1181 ATP + PAS_chr2-2_0415_subunit → 1181 H+ + 1181 Phosphate + 28 L-Glutamine + 66 L-Glutamate + 1181 ADP + 10 L-Methionine + 100 L-Serine + 42 L-Alanine + 77 L-Aspartate + 29 Glycine + 55 L-Asparagine + 30 L-Arginine + 5 L-Tryptophan + 41 L-Phenylalanine + 63 L-Lysine + 29 L-Tyrosine + 36 L-Threonine + 11 L-Cysteine + 116 L-Leucine + 21 L-Histidine + 53 L-Valine + 29 L-Proline + 69 L-Isoleucine | cytoplasm | - | - | -
PAS_chr2-2_0427_co_translation_TC_sec_SRPC_complex: PAS_chr2-2_0427 signal peptide recognition | PAS_chr2-2_0427_peptide → PAS_chr2-2_0427_translocate_1 | cytoplasm | - | - | -
PAS_chr2-2_0427_co_translation_TC_sec_SRC_complex: PAS_chr2-2_0427 signal peptide recognition | PAS_chr2-2_0427_translocate_1 → PAS_chr2-2_0427_translocate_2 | cytoplasm | - | - | -
PAS_chr2-2_0427_co_translation_TC_sec_SEC61C_complex: Biding of PAS_chr2-2_0427-SRPC-SRC to the translocator SEC61C SRCPC and SRC dissociation | 2 H2O + 2 GTP + PAS_chr2-2_0427_translocate_2 → H+ + 2 Phosphate + 2 GDP + PAS_chr2-2_0427_translocate_3 | cytoplasm | - | - | -
PAS_chr2-2_0427_co_translation_TC_sec_SSH1C_complex: Biding of PAS_chr2-2_0427-SRPC-SRC to the translocator SEC61C alternative SRCPC and SRC dissociation | 2 H2O + 2 GTP + PAS_chr2-2_0427_translocate_2 → H+ + 2 Phosphate + 2 GDP + PAS_chr2-2_0427_translocate_3 | cytoplasm | - | - | -
PAS_chr2-2_0453_Post_translation_PSTA_sec_RAC_complex | PAS_chr2-2_0453_peptide → PAS_chr2-2_0453_translocate_1 | cytoplasm | - | - | -
PAS_chr2-2_0453_Post_translation_PSTA_sec_Ssa1_Ydj1_Snl1_complex | H2O + ATP + PAS_chr2-2_0453_translocate_1 → H+ + Phosphate + ADP + PAS_chr2-2_0453_translocate_2 | cytoplasm | - | - | -
PAS_chr2-2_0453_Post_translation_PSTA_sec_SEC61SEC63C_complex | PAS_chr2-2_0453_translocate_2 → PAS_chr2-2_0453_translocate_3 | cytoplasm | - | - | -
PAS_chr2-2_0475_Post_translation_PSTA_sec_RAC_complex | PAS_chr2-2_0475_peptide → PAS_chr2-2_0475_translocate_1 | cytoplasm | - | - | -
PAS_chr2-2_0475_Post_translation_PSTA_sec_Ssa1_Ydj1_Snl1_complex | H2O + ATP + PAS_chr2-2_0475_translocate_1 → H+ + Phosphate + ADP + PAS_chr2-2_0475_translocate_2 | cytoplasm | - | - | -
PAS_chr2-2_0475_Post_translation_PSTA_sec_SEC61SEC63C_complex | PAS_chr2-2_0475_translocate_2 → PAS_chr2-2_0475_translocate_3 | cytoplasm | - | - | -
PAS_chr3_0122_folding_c: PAS_chr3_0122 folding into c | PAS_chr3_0122_peptide → PAS_chr3_0122_folding | cytoplasm | - | - | -
PAS_chr3_0122_misfold_c: PAS_chr3_0122 Misfolding | PAS_chr3_0122_folding → PAS_chr3_0122_misfolding | cytoplasm | - | - | -
PAS_chr3_0122_degradation_misfolding_c: PAS_chr3_0122 Misfolding | PAS_chr3_0122_misfolding → PAS_chr3_0122_subunit | cytoplasm | - | - | -
r_PAS_chr3_0122_subunit_degradation | 210 H2O + 210 ATP + PAS_chr3_0122_subunit → 210 H+ + 210 Phosphate + 12 L-Glutamine + 10 L-Glutamate + 210 ADP + 3 L-Methionine + 7 L-Serine + 11 L-Alanine + 10 L-Aspartate + 8 Glycine + 8 L-Asparagine + 3 L-Arginine + 2 L-Tryptophan + 10 L-Phenylalanine + 8 L-Lysine + 5 L-Tyrosine + 9 L-Threonine + 3 L-Cysteine + 20 L-Leucine + 2 L-Histidine + 15 L-Valine + 4 L-Proline + 13 L-Isoleucine | cytoplasm | - | - | -
PAS_chr3_0143_folding_c: PAS_chr3_0143 folding into c | PAS_chr3_0143_peptide → PAS_chr3_0143_folding | cytoplasm | - | - | -
PAS_chr3_0143_misfold_c: PAS_chr3_0143 Misfolding | PAS_chr3_0143_folding → PAS_chr3_0143_misfolding | cytoplasm | - | - | -
PAS_chr3_0143_degradation_misfolding_c: PAS_chr3_0143 Misfolding | PAS_chr3_0143_misfolding → PAS_chr3_0143_subunit | cytoplasm | - | - | -
r_PAS_chr3_0143_subunit_degradation | 265 H2O + 265 ATP + PAS_chr3_0143_subunit → 265 H+ + 265 Phosphate + 12 L-Glutamine + 13 L-Glutamate + 265 ADP + 5 L-Methionine + 17 L-Serine + 12 L-Alanine + 14 L-Aspartate + 15 Glycine + 12 L-Asparagine + 11 L-Arginine + 2 L-Tryptophan + 10 L-Phenylalanine + 13 L-Lysine + 5 L-Tyrosine + 14 L-Threonine + 4 L-Cysteine + 17 L-Leucine + 2 L-Histidine + 13 L-Valine + 3 L-Proline + 11 L-Isoleucine | cytoplasm | - | - | -
PAS_chr3_0197_Post_translation_PSTA_sec_RAC_complex | PAS_chr3_0197_peptide → PAS_chr3_0197_translocate_1 | cytoplasm | - | - | -
PAS_chr3_0197_Post_translation_PSTA_sec_Ssa1_Ydj1_Snl1_complex | H2O + ATP + PAS_chr3_0197_translocate_1 → H+ + Phosphate + ADP + PAS_chr3_0197_translocate_2 | cytoplasm | - | - | -
PAS_chr3_0197_Post_translation_PSTA_sec_SEC61SEC63C_complex | PAS_chr3_0197_translocate_2 → PAS_chr3_0197_translocate_3 | cytoplasm | - | - | -
PAS_chr3_0197_ERNG_NG_sec_OSTC_complex: PAS_chr3_0197_ERNG_NG_OSTC_complex ER N-glycosylation | (Glc)3(GlcNAc)2(Man)9(PP-Dol)1 + PAS_chr3_0197 → Dolichyl phosphate + PAS_chr3_0197_G3M9 | endoplasmic reticulum | - | - | -
PAS_chr3_0197_ERNG_FLI_NG_sec_Cwh41p_complex: PAS_chr3_0197_ERNG_FLI_NG_Cwh41p_complex ER Glycan trimming I | H2O + PAS_chr3_0197_G3M9 → D-Glucose + PAS_chr3_0197_G2M9 | endoplasmic reticulum | - | - | -
PAS_chr3_0197_ERNG_FLII_NG_sec_Rot2p_complex: PAS_chr3_0197_ERNG_FLII_NG_Rot2p_complex ER Glycan trimming II | H2O + PAS_chr3_0197_G2M9 → D-Glucose + PAS_chr3_0197_G1M9 | endoplasmic reticulum | - | - | -
PAS_chr3_0197_ERNG_FLIII_NG_sec_Rot2p_complex: PAS_chr3_0197_ERNG_FLIII_NG_Rot2p_complex ER Glycan trimming III | H2O + PAS_chr3_0197_G1M9 → D-Glucose + PAS_chr3_0197_M9 | endoplasmic reticulum | - | - | -
PAS_chr3_0197_ERNG_FLIV_NG_sec_Mns1p_complex: PAS_chr3_0197_ERNG_FLIV_NG_Mns1p_complex ER demanosylation I | H2O + PAS_chr3_0197_M9 → D-Mannose + PAS_chr3_0197_M8 | endoplasmic reticulum | - | - | -
PAS_chr3_0197_COPII_TransM_ERGL1B_sec_Sec12p_Sar1p_Sec23p_Sec24p_Bet1p_Bos1p_complex: PAS_chr3_0197_M8_COPII_TransM_ERGL1B_sec_Sec12p_Sar1p_Sec23p_Sec24p_Bet1p_Bos1p_complex Pre budding complex forming for soluble proteins | H2O + GTP + PAS_chr3_0197_M8 → Phosphate + H+ + GDP + PAS_chr3_0197_M8_COP_coated | endoplasmic reticulum | - | - | -
PAS_chr3_0197_COPII_TransM_ERGL1B_sec_Sec12p_Sar1p_Shl23p_Lst1p_Bet1p_Bos1p_complex: PAS_chr3_0197_M8_COPII_TransM_ERGL1B_sec_Sec12p_Sar1p_Shl23p_Lst1p_Bet1p_Bos1p_complex Pre budding complex forming for soluble proteins | H2O + GTP + PAS_chr3_0197_M8 → Phosphate + H+ + GDP + PAS_chr3_0197_M8_COP_coated | endoplasmic reticulum | - | - | -
PAS_chr3_0197_misfold_ERAD_sec_Kar2p_complex: PAS chr3 0197 M9 ERAD misfold sec Kar2p complex | 8 ATP + 8 H2O + PAS_chr3_0197_M9 → 8 ADP + 8 Phosphate + 8 H+ + PAS_chr3_0197_M9_misf | endoplasmic reticulum | - | - | -
PAS_chr3_0197_ERAD2B: PAS chr3 0197 M9 ERAD2B | PAS_chr3_0197_M9_misf → PAS_chr3_0197_M9_misf_G1 | endoplasmic reticulum | - | - | -